Pathway: Metabolic pathways - Treponema pallidum subsp. pallidum Mexico A (part 1 of 2)
KEGG pathway tpo01100
Organism: Treponema pallidum subsp. pallidum Mexico A (Prokaryotes > Bacteria > Spirochaetota > Treponema)
Derived from the reference map by orthology, which does not show that the pathway is active here.
Class: Pathway map

[Deoxyribonucleotide biosynthesis, ADP/GDP/CDP/UDP => dATP/dGTP/dCTP/dUTP (module M00053, complete in this genome)]
1) ADP <=> dADP. dADP + Thioredoxin disulfide + H2O <=> Thioredoxin + ADP (R02017, EC 1.17.4.1). Catalysed by ribonucleoside-diphosphate reductase alpha chain: nrdA (TPAMA_1008); ribonucleoside-diphosphate reductase beta chain: nrdB (TPAMA_0053).
2) dADP <=> dATP. ATP + dADP <=> ADP + dATP (R01137, EC 2.7.4.6). Catalysed by nucleoside-diphosphate kinase: ndk (TPAMA_1010).
3) New starting compound: GDP <=> dGDP. dGDP + Thioredoxin disulfide + H2O <=> GDP + Thioredoxin (R02019, EC 1.17.4.1). Catalysed by ribonucleoside-diphosphate reductase alpha chain: nrdA; ribonucleoside-diphosphate reductase beta chain: nrdB.
4) dGDP <=> dGTP. ATP + dGDP <=> ADP + dGTP (R01857, EC 2.7.4.6). Catalysed by nucleoside-diphosphate kinase: ndk.
5) New starting compound: CDP <=> dCDP. dCDP + Thioredoxin disulfide + H2O <=> Thioredoxin + CDP (R02024, EC 1.17.4.1). Catalysed by ribonucleoside-diphosphate reductase alpha chain: nrdA; ribonucleoside-diphosphate reductase beta chain: nrdB.
6) dCDP <=> dCTP. ATP + dCDP <=> ADP + dCTP (R02326, EC 2.7.4.6). Catalysed by nucleoside-diphosphate kinase: ndk.
7) New starting compound: UDP <=> dUDP. dUDP + Thioredoxin disulfide + H2O <=> Thioredoxin + UDP (R02018, EC 1.17.4.1). Catalysed by ribonucleoside-diphosphate reductase alpha chain: nrdA; ribonucleoside-diphosphate reductase beta chain: nrdB.
8) dUDP <=> dUTP. ATP + dUDP <=> ADP + dUTP (R02331, EC 2.7.4.6). Catalysed by nucleoside-diphosphate kinase: ndk.

[Pyrimidine deoxyribonucleotide biosynthesis, UDP => dTTP (module M00938, complete in this genome)]
1) UDP <=> dUDP. Reaction R02018 (nrdA, nrdB), as in step 7 of module M00053.
2) dUDP <=> dUTP. Reaction R02331 (ndk), as in step 8 of module M00053.
3) dUTP <=> dUMP. dUTP + H2O <=> dUMP + Diphosphate (R02100, EC 3.6.1.23). Catalysed by dUTP diphosphatase: dut (TPAMA_0885).
4) dUMP <=> dTMP. 5,10-Methylenetetrahydrofolate + dUMP + NADPH + H+ <=> Tetrahydrofolate + dTMP + NADP+ (R06613, EC 2.1.1.148). Catalysed by thymidylate synthase (FAD): thyX (TPAMA_1007).
5) dTMP <=> dTDP. ATP + dTMP <=> ADP + dTDP (R02094, EC 2.7.4.9). Catalysed by dTMP kinase: tmk (TPAMA_0354).
6) dTDP <=> dTTP. ATP + dTDP <=> ADP + dTTP (R02093, EC 2.7.4.6). Catalysed by nucleoside-diphosphate kinase: ndk.

[Pyrimidine ribonucleotide biosynthesis, UMP => UDP/UTP,CDP/CTP (module M00052, complete in this genome)]
1) UMP <=> UDP. ATP + UMP <=> ADP + UDP (R00158, EC 2.7.4.22). Catalysed by uridylate kinase: pyrH (TPAMA_0099).
2) UDP <=> UTP. ATP + UDP <=> ADP + UTP (R00156, EC 2.7.4.6). Catalysed by nucleoside-diphosphate kinase: ndk.
3) UTP <=> CTP. ATP + UTP + Ammonia <=> ADP + Orthophosphate + CTP (R00571, EC 6.3.4.2). Catalysed by CTP synthase: pyrG (TPAMA_0305). Alternatively: ATP + UTP + L-Glutamine + H2O <=> ADP + Orthophosphate + CTP + L-Glutamate (R00573, EC 6.3.4.2). Catalysed by CTP synthase: pyrG.
4) CTP <=> CDP. ATP + CDP <=> ADP + CTP (R00570, EC 2.7.4.6). Catalysed by nucleoside-diphosphate kinase: ndk.

[Pentose phosphate pathway, oxidative phase, glucose-6P => ribulose-5P (module M00006, complete in this genome)]
1) beta-D-Glucose 6-phosphate <=> D-Glucono-1,5-lactone 6-phosphate. beta-D-Glucose 6-phosphate + NADP+ <=> D-Glucono-1,5-lactone 6-phosphate + NADPH + H+ (R02736, EC 1.1.1.363, 1.1.1.49). Catalysed by glucose-6-phosphate 1-dehydrogenase: zwf (TPAMA_0478). Alternatively: beta-D-Glucose 6-phosphate + NAD+ <=> D-Glucono-1,5-lactone 6-phosphate + NADH + H+ (R10907, EC 1.1.1.363). Catalysed by glucose-6-phosphate 1-dehydrogenase: zwf.
2) D-Glucono-1,5-lactone 6-phosphate <=> 6-Phospho-D-gluconate. D-Glucono-1,5-lactone 6-phosphate + H2O <=> 6-Phospho-D-gluconate (R02035, EC 3.1.1.31). Catalysed by 6-phosphogluconolactonase: TPAMA_0477.
3) 6-Phospho-D-gluconate <=> D-Ribulose 5-phosphate. 6-Phospho-D-gluconate + NADP+ <=> D-Ribulose 5-phosphate + CO2 + NADPH + H+ (R01528, EC 1.1.1.44). Catalysed by 6-phosphogluconate dehydrogenase: gnd (TPAMA_0331). Alternatively: 6-Phospho-D-gluconate + NAD+ <=> D-Ribulose 5-phosphate + CO2 + NADH + H+ (R10221, EC 1.1.1.343). Catalysed by 6-phosphogluconate dehydrogenase: gnd.

[Proline biosynthesis, glutamate => proline (module M00015, complete in this genome)]
1) L-Glutamate <=> L-Glutamyl 5-phosphate. ATP + L-Glutamate <=> ADP + L-Glutamyl 5-phosphate (R00239, EC 2.7.2.11). Catalysed by glutamate 5-kinase: proB (TPAMA_0351).
2) L-Glutamyl 5-phosphate <=> L-Glutamate 5-semialdehyde. L-Glutamate 5-semialdehyde + Orthophosphate + NADP+ <=> L-Glutamyl 5-phosphate + NADPH + H+ (R03313, EC 1.2.1.41). Catalysed by glutamate-5-semialdehyde dehydrogenase: proA (TPAMA_0350).
3) L-Glutamate 5-semialdehyde <=> (S)-1-Pyrroline-5-carboxylate. L-Glutamate 5-semialdehyde <=> (S)-1-Pyrroline-5-carboxylate + H2O (R03314). Non-enzymatic.
4) (S)-1-Pyrroline-5-carboxylate <=> L-Proline. L-Proline + NADP+ <=> (S)-1-Pyrroline-5-carboxylate + NADPH + H+ (R01251, EC 1.5.1.2). Catalysed by pyrroline-5-carboxylate reductase: proC (TPAMA_0797).

[Phosphate acetyltransferase-acetate kinase pathway, acetyl-CoA => acetate (module M00579, complete in this genome)]
1) Acetyl-CoA <=> Acetyl phosphate. Acetyl-CoA + Orthophosphate <=> CoA + Acetyl phosphate (R00230, EC 2.3.1.8). Catalysed by phosphate acetyltransferase: pta (TPAMA_0094).
2) Acetyl phosphate <=> Acetate. ATP + Acetate <=> ADP + Acetyl phosphate (R00315, EC 2.7.2.1). Catalysed by acetate kinase: ackA (TPAMA_0476).

[Pentose phosphate pathway (Pentose phosphate cycle) (module M00004, partly present)]
1) beta-D-Glucose 6-phosphate <=> D-Glucono-1,5-lactone 6-phosphate. Reaction R02736 (zwf), as in step 1 of module M00006. Alternatively: Reaction R10907 (zwf), as in step 1 of module M00006.
2) D-Glucono-1,5-lactone 6-phosphate <=> 6-Phospho-D-gluconate. Reaction R02035 (TPAMA_0477), as in step 2 of module M00006.
3) 6-Phospho-D-gluconate <=> D-Ribulose 5-phosphate. Reaction R01528 (gnd), as in step 3 of module M00006. Alternatively: Reaction R10221 (gnd), as in step 3 of module M00006.
4) D-Ribulose 5-phosphate <=> D-Xylulose 5-phosphate (R01529, EC 5.1.3.1). Catalysed by ribulose-phosphate 3-epimerase: rpe (TPAMA_0945).
5) From the product of step 3: D-Ribulose 5-phosphate <=> D-Ribose 5-phosphate. D-Ribose 5-phosphate <=> D-Ribulose 5-phosphate (R01056, EC 5.3.1.6). Catalysed by ribose 5-phosphate isomerase A: rpiA (TPAMA_0616).
6) D-Ribose 5-phosphate + D-Xylulose 5-phosphate <=> Sedoheptulose 7-phosphate + D-Glyceraldehyde 3-phosphate. Sedoheptulose 7-phosphate + D-Glyceraldehyde 3-phosphate <=> D-Ribose 5-phosphate + D-Xylulose 5-phosphate (R01641, EC 2.2.1.1). Catalysed by transketolase: tktA (TPAMA_0560).
7) Sedoheptulose 7-phosphate + D-Glyceraldehyde 3-phosphate <=> D-Erythrose 4-phosphate + D-Fructose 6-phosphate. Reaction R08575. No gene is listed for this step.
8) D-Erythrose 4-phosphate + D-Xylulose 5-phosphate <=> D-Fructose 6-phosphate + D-Glyceraldehyde 3-phosphate. D-Fructose 6-phosphate + D-Glyceraldehyde 3-phosphate <=> D-Erythrose 4-phosphate + D-Xylulose 5-phosphate (R01067, EC 2.2.1.1). Catalysed by transketolase: tktA.
9) D-Fructose 6-phosphate <=> alpha-D-Glucose 6-phosphate. alpha-D-Glucose 6-phosphate <=> D-Fructose 6-phosphate (R13199, EC 5.3.1.9). Catalysed by glucose-6-phosphate isomerase: pgi (TPAMA_0475).
10) alpha-D-Glucose 6-phosphate <=> beta-D-Glucose 6-phosphate (R02739, EC 5.3.1.9). Catalysed by glucose-6-phosphate isomerase: pgi.

[Glycolysis (Embden-Meyerhof pathway), glucose => pyruvate (module M00001, partly present)]
1) alpha-D-Glucose <=> alpha-D-Glucose 6-phosphate. ATP + alpha-D-Glucose <=> ADP + alpha-D-Glucose 6-phosphate (R01786, EC 2.7.1.1). Catalysed by hexokinase: TPAMA_0505.
2) alpha-D-Glucose 6-phosphate <=> D-Fructose 6-phosphate. Reaction R13199 (pgi), as in step 9 of module M00004.
3) D-Fructose 6-phosphate <=> D-Fructose 1,6-bisphosphate. ATP + D-Fructose 6-phosphate <=> ADP + D-Fructose 1,6-bisphosphate (R00756, EC 2.7.1.11). Catalysed by 6-phosphofructokinase 1: pfk (TPAMA_0108).
4) D-Fructose 1,6-bisphosphate <=> Glycerone phosphate + D-Glyceraldehyde 3-phosphate (R01068, EC 4.1.2.13). Catalysed by fructose-bisphosphate aldolase, class II: fbaB (TPAMA_0662).
5) Glycerone phosphate <=> D-Glyceraldehyde 3-phosphate. D-Glyceraldehyde 3-phosphate <=> Glycerone phosphate (R01015, EC 5.3.1.1). Catalysed by triosephosphate isomerase (TIM): tpiA (TPAMA_0537).
6) D-Glyceraldehyde 3-phosphate <=> 3-Phospho-D-glyceroyl phosphate. D-Glyceraldehyde 3-phosphate + Orthophosphate + NAD+ <=> 3-Phospho-D-glyceroyl phosphate + NADH + H+ (R01061, EC 1.2.1.12). Catalysed by glyceraldehyde 3-phosphate dehydrogenase (phosphorylating): gap (TPAMA_0844).
7) 3-Phospho-D-glyceroyl phosphate <=> 3-Phospho-D-glycerate. ATP + 3-Phospho-D-glycerate <=> ADP + 3-Phospho-D-glyceroyl phosphate (R01512, EC 2.7.2.3). Catalysed by phosphoglycerate kinase: pgk (TPAMA_0538).
8) 3-Phospho-D-glycerate <=> 2-Phospho-D-glycerate. 2-Phospho-D-glycerate <=> 3-Phospho-D-glycerate (R01518, EC 5.4.2.11). Catalysed by 2,3-bisphosphoglycerate-dependent phosphoglycerate mutase: TPAMA_0168.
9) 2-Phospho-D-glycerate <=> Phosphoenolpyruvate. 2-Phospho-D-glycerate <=> Phosphoenolpyruvate + H2O (R00658, EC 4.2.1.11). Catalysed by enolase 1/2/3: eno (TPAMA_0817).
10) Phosphoenolpyruvate <=> Pyruvate. Reaction R00200. No gene is listed for this step.

[Gluconeogenesis, oxaloacetate => fructose-6P (module M00003, partly present)]
1) Oxaloacetate <=> Phosphoenolpyruvate. GTP + Oxaloacetate <=> GDP + Phosphoenolpyruvate + CO2 (R00431, EC 4.1.1.32). Catalysed by phosphoenolpyruvate carboxykinase (GTP): pckG (TPAMA_0122). Alternatively: ITP + Oxaloacetate <=> IDP + Phosphoenolpyruvate + CO2 (R00726, EC 4.1.1.32). Catalysed by phosphoenolpyruvate carboxykinase (GTP): pckG.
2) Phosphoenolpyruvate <=> 2-Phospho-D-glycerate. Reaction R00658 (eno), as in step 9 of module M00001.
3) 2-Phospho-D-glycerate <=> 3-Phospho-D-glycerate. Reaction R01518 (TPAMA_0168), as in step 8 of module M00001.
4) 3-Phospho-D-glycerate <=> 3-Phospho-D-glyceroyl phosphate. Reaction R01512 (pgk), as in step 7 of module M00001.
5) 3-Phospho-D-glyceroyl phosphate <=> D-Glyceraldehyde 3-phosphate. Reaction R01061 (gap), as in step 6 of module M00001.
6) D-Glyceraldehyde 3-phosphate <=> Glycerone phosphate. Reaction R01015 (tpiA), as in step 5 of module M00001.
7) Glycerone phosphate + D-Glyceraldehyde 3-phosphate <=> D-Fructose 1,6-bisphosphate. Reaction R01068 (fbaB), as in step 4 of module M00001.
8) D-Fructose 1,6-bisphosphate <=> D-Fructose 6-phosphate. Reaction R00762. No gene is listed for this step.

[C5 isoprenoid biosynthesis, non-mevalonate pathway (module M00096, partly present)]
1) D-Glyceraldehyde 3-phosphate + Pyruvate <=> 1-Deoxy-D-xylulose 5-phosphate. Pyruvate + D-Glyceraldehyde 3-phosphate <=> 1-Deoxy-D-xylulose 5-phosphate + CO2 (R05636, EC 2.2.1.7). Catalysed by 1-deoxy-D-xylulose-5-phosphate synthase: dxs (TPAMA_0824).
2) 1-Deoxy-D-xylulose 5-phosphate <=> 2-C-Methyl-D-erythritol 4-phosphate. 2-C-Methyl-D-erythritol 4-phosphate + NADP+ <=> 1-Deoxy-D-xylulose 5-phosphate + NADPH + H+ (R05688, EC 1.1.1.267). Catalysed by 1-deoxy-D-xylulose-5-phosphate reductoisomerase: dxr (TPAMA_0601).
3) 2-C-Methyl-D-erythritol 4-phosphate <=> 4-(Cytidine 5'-diphospho)-2-C-methyl-D-erythritol. 2-C-Methyl-D-erythritol 4-phosphate + CTP <=> 4-(Cytidine 5'-diphospho)-2-C-methyl-D-erythritol + Diphosphate (R05633, EC 2.7.7.60). Catalysed by 2-C-methyl-D-erythritol 4-phosphate cytidylyltransferase / 2-C-methyl-D-erythritol 2,4-cyclodiphosphate synthase: ispDF (TPAMA_0512).
4) 4-(Cytidine 5'-diphospho)-2-C-methyl-D-erythritol <=> 2-Phospho-4-(cytidine 5'-diphospho)-2-C-methyl-D-erythritol. 4-(Cytidine 5'-diphospho)-2-C-methyl-D-erythritol + ATP <=> 2-Phospho-4-(cytidine 5'-diphospho)-2-C-methyl-D-erythritol + ADP (R05634, EC 2.7.1.148). Catalysed by 4-diphosphocytidyl-2-C-methyl-D-erythritol kinase: ispE (TPAMA_0371).
5) 2-Phospho-4-(cytidine 5'-diphospho)-2-C-methyl-D-erythritol <=> 2-C-Methyl-D-erythritol 2,4-cyclodiphosphate. 2-Phospho-4-(cytidine 5'-diphospho)-2-C-methyl-D-erythritol <=> 2-C-Methyl-D-erythritol 2,4-cyclodiphosphate + CMP (R05637, EC 4.6.1.12). Catalysed by 2-C-methyl-D-erythritol 4-phosphate cytidylyltransferase / 2-C-methyl-D-erythritol 2,4-cyclodiphosphate synthase: ispDF.
6) 2-C-Methyl-D-erythritol 2,4-cyclodiphosphate <=> 1-Hydroxy-2-methyl-2-butenyl 4-diphosphate. 2-C-Methyl-D-erythritol 2,4-cyclodiphosphate + 2 Reduced ferredoxin <=> 1-Hydroxy-2-methyl-2-butenyl 4-diphosphate + H2O + 2 Oxidized ferredoxin (R08689, EC 1.17.7.1). Catalysed by (E)-4-hydroxy-3-methylbut-2-enyl-diphosphate synthase: ispG (TPAMA_0446). Alternatively: 1-Hydroxy-2-methyl-2-butenyl 4-diphosphate + H2O + Oxidized flavodoxin <=> 2-C-Methyl-D-erythritol 2,4-cyclodiphosphate + Reduced flavodoxin (R10859, EC 1.17.7.3). Catalysed by (E)-4-hydroxy-3-methylbut-2-enyl-diphosphate synthase: ispG.
7) 1-Hydroxy-2-methyl-2-butenyl 4-diphosphate <=> Isopentenyl diphosphate. 1-Hydroxy-2-methyl-2-butenyl 4-diphosphate + 2 Reduced ferredoxin + 2 H+ <=> Isopentenyl diphosphate + 2 Oxidized ferredoxin + H2O (R05884, EC 1.17.7.4). Catalysed by 4-hydroxy-3-methylbut-2-en-1-yl diphosphate reductase: ispH (TPAMA_0547).
8) Isopentenyl diphosphate <=> Dimethylallyl diphosphate. Reaction R01123. No gene is listed for this step.

[UDP-MurNAc biosynthesis, Fru-6P => UDP-MurNAc (module M00995, partly present)]
1) D-Fructose 6-phosphate <=> D-Glucosamine 6-phosphate. L-Glutamine + D-Fructose 6-phosphate <=> L-Glutamate + D-Glucosamine 6-phosphate (R00768, EC 2.6.1.16). Catalysed by glutamine---fructose-6-phosphate transaminase (isomerizing): glmS (TPAMA_0861).
2) D-Glucosamine 6-phosphate <=> alpha-D-Glucosamine 1-phosphate. Reaction R02060. No gene is listed for this step.
3) alpha-D-Glucosamine 1-phosphate <=> N-Acetyl-alpha-D-glucosamine 1-phosphate. Reaction R05332. No gene is listed for this step.
4) N-Acetyl-alpha-D-glucosamine 1-phosphate <=> UDP-N-acetyl-alpha-D-glucosamine. Reaction R00416. No gene is listed for this step.
5) UDP-N-acetyl-alpha-D-glucosamine <=> UDP-N-acetyl-3-(1-carboxyvinyl)-D-glucosamine. Phosphoenolpyruvate + UDP-N-acetyl-alpha-D-glucosamine <=> UDP-N-acetyl-3-(1-carboxyvinyl)-D-glucosamine + Orthophosphate (R00660, EC 2.5.1.7). Catalysed by UDP-N-acetylglucosamine 1-carboxyvinyltransferase: murA (TPAMA_0029).
6) UDP-N-acetyl-3-(1-carboxyvinyl)-D-glucosamine <=> UDP-N-acetylmuramate. UDP-N-acetylmuramate + NAD+ <=> UDP-N-acetyl-3-(1-carboxyvinyl)-D-glucosamine + NADH + H+ (R03191, EC 1.3.1.98). Catalysed by UDP-N-acetylmuramate dehydrogenase: murB (TPAMA_0090). Alternatively: UDP-N-acetylmuramate + NADP+ <=> UDP-N-acetyl-3-(1-carboxyvinyl)-D-glucosamine + NADPH + H+ (R03192, EC 1.3.1.98). Catalysed by UDP-N-acetylmuramate dehydrogenase: murB.

[C1-unit interconversion, prokaryotes (module M00140, partly present)]
1) Tetrahydrofolate <=> 5,10-Methylenetetrahydrofolate. 5,10-Methylenetetrahydrofolate + Glycine + H2O <=> Tetrahydrofolate + L-Serine (R00945, EC 2.1.2.1). Catalysed by glycine hydroxymethyltransferase: glyA (TPAMA_0329).
2) 5,10-Methylenetetrahydrofolate <=> 5,10-Methenyltetrahydrofolate. 5,10-Methylenetetrahydrofolate + NADP+ <=> 5,10-Methenyltetrahydrofolate + NADPH (R01220, EC 1.5.1.5). Catalysed by methylenetetrahydrofolate dehydrogenase (NADP+) / methenyltetrahydrofolate cyclohydrolase: folD (TPAMA_0732).
3) 5,10-Methenyltetrahydrofolate <=> 10-Formyltetrahydrofolate. 5,10-Methenyltetrahydrofolate + H2O <=> 10-Formyltetrahydrofolate + H+ (R01655, EC 3.5.4.9). Catalysed by methylenetetrahydrofolate dehydrogenase (NADP+) / methenyltetrahydrofolate cyclohydrolase: folD.
4) 10-Formyltetrahydrofolate <=> Tetrahydrofolate. Reaction R00943. No gene is listed for this step.

[Coenzyme A biosynthesis, pantothenate => CoA (module M00120, partly present)]
1) Pantothenate <=> D-4'-Phosphopantothenate. ATP + Pantothenate <=> ADP + D-4'-Phosphopantothenate (R03018, EC 2.7.1.33). Catalysed by type III pantothenate kinase: TPAMA_0431.
2) D-4'-Phosphopantothenate <=> (R)-4'-Phosphopantothenoyl-L-cysteine. Reaction R04230 or R04231. No gene is listed for this step.
3) (R)-4'-Phosphopantothenoyl-L-cysteine <=> Pantetheine 4'-phosphate. Reaction R03269. No gene is listed for this step.
4) Pantetheine 4'-phosphate <=> Dephospho-CoA. ATP + Pantetheine 4'-phosphate <=> Diphosphate + Dephospho-CoA (R03035, EC 2.7.7.3). Catalysed by pantetheine-phosphate adenylyltransferase: coaD (TPAMA_0283).
5) Dephospho-CoA <=> CoA. ATP + Dephospho-CoA <=> ADP + CoA (R00130, EC 2.7.1.24). Catalysed by dephospho-CoA kinase: coaE (TPAMA_0296).

[Guanine ribonucleotide degradation, GMP => Urate (module M00959, partly present)]
1) GMP <=> Guanosine. GMP + H2O <=> Guanosine + Orthophosphate (R01227, EC 3.1.3.5). Catalysed by 5'/3'-nucleotidase: surE (TPAMA_0419); 5'-nucleotidase / UDP-sugar diphosphatase: ushA (TPAMA_0104).
2) Guanosine <=> Guanine. Guanosine + Orthophosphate <=> Guanine + alpha-D-Ribose 1-phosphate (R02147, EC 2.4.2.1). Catalysed by purine-nucleoside phosphorylase: deoD (TPAMA_0734).
3) Guanine <=> Xanthine. Reaction R01676. No gene is listed for this step.
4) Xanthine <=> Urate. Xanthine + NAD+ + H2O <=> Urate + NADH + H+ (R02103, EC 1.17.1.4). Catalysed by xanthine dehydrogenase large subunit: coxL (TPAMA_0079).

[Adenine ribonucleotide biosynthesis, IMP => ADP,ATP (module M00049, partly present)]
1) IMP <=> N6-(1,2-Dicarboxyethyl)-AMP. Reaction R01135. No gene is listed for this step.
2) N6-(1,2-Dicarboxyethyl)-AMP <=> AMP. Reaction R01083. No gene is listed for this step.
3) AMP <=> ADP. ATP + AMP <=> 2 ADP (R00127, EC 2.7.4.3). Catalysed by adenylate kinase: adk (TPAMA_0595).
4) ADP <=> ATP. ATP + NDP <=> ADP + Nucleoside triphosphate (R00331, EC 2.7.4.6). Catalysed by nucleoside-diphosphate kinase: ndk.

[Further reactions]
Acetyl-CoA <=> Pyruvate. 2 Reduced ferredoxin + Acetyl-CoA + CO2 + 2 H+ <=> 2 Oxidized ferredoxin + Pyruvate + CoA (R01196, EC 1.2.7.1). Catalysed by pyruvate-ferredoxin/flavodoxin oxidoreductase: TPAMA_0939.
Acetyl-CoA <=> Pyruvate. Pyruvate + CoA + Oxidized flavodoxin <=> Acetyl-CoA + CO2 + Reduced flavodoxin (R10866, EC 1.2.8.1). Catalysed by pyruvate-ferredoxin/flavodoxin oxidoreductase: TPAMA_0939.
Pyruvate <=> Phosphoenolpyruvate. ATP + Pyruvate + Orthophosphate <=> AMP + Phosphoenolpyruvate + Diphosphate (R00206, EC 2.7.9.1). Catalysed by pyruvate, orthophosphate dikinase: ppdK (TPAMA_0746).
2-Oxoglutarate <=> L-Glutamate. L-Glutamate + NADP+ + H2O <=> 2-Oxoglutarate + Ammonia + NADPH + H+ (R00248, EC 1.4.1.13). Catalysed by glutamate synthase (NADPH) small chain: gltD (TPAMA_0735).
D-Erythrose 4-phosphate + Glycerone phosphate <=> Sedoheptulose 1,7-bisphosphate. Sedoheptulose 1,7-bisphosphate <=> Glycerone phosphate + D-Erythrose 4-phosphate (R01829, EC 4.1.2.13). Catalysed by fructose-bisphosphate aldolase, class II: fbaB.
Dihydropteroate <=> Dihydrofolate. ATP + Dihydropteroate + L-Glutamate <=> ADP + Orthophosphate + Dihydrofolate (R02237, EC 6.3.2.12, 6.3.2.17). Catalysed by dihydrofolate synthase / folylpolyglutamate synthase: folC (TPAMA_0340).
L-Methionine <=> S-Adenosyl-L-methionine. Orthophosphate + Diphosphate + S-Adenosyl-L-methionine <=> ATP + L-Methionine + H2O (R00177, EC 2.5.1.6). Catalysed by S-adenosylmethionine synthetase: metK (TPAMA_0794).
5'-Methylthioadenosine <=> 5-Methylthio-D-ribose. 5'-Methylthioadenosine + H2O <=> Adenine + 5-Methylthio-D-ribose (R01401, EC 3.2.2.9). Catalysed by adenosylhomocysteine nucleosidase: TPAMA_0170.
L-Glutamate <=> L-Glutamyl-tRNA(Glu). tRNA(Glu) + L-Glutamate + ATP <=> L-Glutamyl-tRNA(Glu) + Diphosphate + AMP (R05578, EC 6.1.1.17). Catalysed by glutamyl-tRNA synthetase: gltX (TPAMA_0673).
2-Phosphoglycolate <=> Glycolate. 2-Phosphoglycolate + H2O <=> Glycolate + Orthophosphate (R01334, EC 3.1.3.18). Catalysed by phosphoglycolate phosphatase: gph (TPAMA_0554).
Uridine <=> alpha-D-Ribose 1-phosphate. Uridine + Orthophosphate <=> Uracil + alpha-D-Ribose 1-phosphate (R01876, EC 2.4.2.3). Catalysed by uridine phosphorylase: udp (TPAMA_1027).
Riboflavin <=> FMN. ATP + Riboflavin <=> ADP + FMN (R00549, EC 2.7.1.26). Catalysed by riboflavin kinase / FMN adenylyltransferase: ribF (TPAMA_0888).
FMN <=> FAD. ATP + FMN <=> Diphosphate + FAD (R00161, EC 2.7.7.2). Catalysed by riboflavin kinase / FMN adenylyltransferase: ribF.
Adenylyl-[sulfur-carrier protein] <=> Thiocarboxy-[sulfur-carrier protein]. [Enzyme]-S-sulfanylcysteine + Adenylyl-[sulfur-carrier protein] + Reduced acceptor <=> AMP + Thiocarboxy-[sulfur-carrier protein] + [Enzyme]-cysteine + Acceptor (R07461, EC 2.8.1.4). Catalysed by tRNA uracil 4-sulfurtransferase: thiI (TPAMA_0559).
Nicotinate D-ribonucleotide <=> Deamino-NAD+. ATP + Nicotinate D-ribonucleotide <=> Diphosphate + Deamino-NAD+ (R03005, EC 2.7.7.18). Catalysed by nicotinate-nucleotide adenylyltransferase: nadD (TPAMA_0741).
Deamino-NAD+ <=> NAD+. ATP + Deamino-NAD+ + L-Glutamine + H2O <=> AMP + Diphosphate + NAD+ + L-Glutamate (R00257, EC 6.3.5.1). Catalysed by NAD+ synthase (glutamine-hydrolysing): nadE (TPAMA_0780).
Oxaloacetate <=> L-Aspartate. L-Aspartate + 2-Oxoglutarate <=> Oxaloacetate + L-Glutamate (R00355, EC 2.6.1.1). Catalysed by aspartate aminotransferase: TPAMA_0223.
Anthraniloyl-CoA <=> 2-Methylquinolin-4-ol. Anthraniloyl-CoA + 2 Malonyl-CoA <=> 2-Methylquinolin-4-ol + 3 CO2 + 3 CoA (R12049, EC 2.3.1.-). Catalysed by acyl carrier protein: acpP (TPAMA_0808).
2-Dehydro-3-deoxy-6-phospho-D-gluconate <=> D-Glyceraldehyde 3-phosphate + Pyruvate (R05605, EC 4.1.2.14). Catalysed by 2-dehydro-3-deoxyphosphogluconate aldolase / (4S)-4-hydroxy-2-oxoglutarate aldolase: eda (TPAMA_0568).
IMP <=> Inosine. IMP + H2O <=> Inosine + Orthophosphate (R01126, EC 3.1.3.5). Catalysed by 5'/3'-nucleotidase: surE; 5'-nucleotidase / UDP-sugar diphosphatase: ushA.
AMP <=> Adenosine. AMP + H2O <=> Adenosine + Orthophosphate (R00183, EC 3.1.3.5). Catalysed by 5'/3'-nucleotidase: surE; 5'-nucleotidase / UDP-sugar diphosphatase: ushA.
Inosine <=> Hypoxanthine. Inosine + Orthophosphate <=> Hypoxanthine + alpha-D-Ribose 1-phosphate (R01863, EC 2.4.2.1). Catalysed by purine-nucleoside phosphorylase: deoD.
Hypoxanthine <=> Xanthine. Hypoxanthine + NAD+ + H2O <=> Xanthine + NADH + H+ (R01768, EC 1.17.1.4). Catalysed by xanthine dehydrogenase large subunit: coxL.
Thiamine <=> Thiamin diphosphate. ATP + Thiamine <=> AMP + Thiamin diphosphate (R00619, EC 2.7.6.2). Catalysed by thiamine pyrophosphokinase: TPAMA_0518.
Amylose <=> Starch (R02110, EC 2.4.1.18). Catalysed by 1,4-alpha-glucan branching enzyme: TPAMA_0358.
S-Adenosyl-L-homocysteine <=> S-Ribosyl-L-homocysteine. S-Adenosyl-L-homocysteine + H2O <=> S-Ribosyl-L-homocysteine + Adenine (R00194, EC 3.2.2.9). Catalysed by adenosylhomocysteine nucleosidase: TPAMA_0170.
L-Tyrosine <=> 3-(4-Hydroxyphenyl)pyruvate. L-Tyrosine + 2-Oxoglutarate <=> 3-(4-Hydroxyphenyl)pyruvate + L-Glutamate (R00734, EC 2.6.1.1). Catalysed by aspartate aminotransferase: TPAMA_0223.
GDP <=> GTP. ATP + GDP <=> ADP + GTP (R00330, EC 2.7.4.6). Catalysed by nucleoside-diphosphate kinase: ndk.
alpha-D-Galactose <=> alpha-D-Galactose 1-phosphate. ATP + alpha-D-Galactose <=> ADP + alpha-D-Galactose 1-phosphate (R01092, EC 2.7.1.6). Catalysed by galactokinase: galK (TPAMA_0418).
1-Acyl-sn-glycerol 3-phosphate <=> Phosphatidate. Phosphatidate + CoA <=> 1-Acyl-sn-glycerol 3-phosphate + Acyl-CoA (R02241, EC 2.3.1.51). Catalysed by 1-acyl-sn-glycerol-3-phosphate acyltransferase: TPAMA_0361.
(S)-1-Pyrroline-5-carboxylate <=> L-Proline. L-Proline + NAD+ <=> (S)-1-Pyrroline-5-carboxylate + NADH + H+ (R01248, EC 1.5.1.2). Catalysed by pyrroline-5-carboxylate reductase: proC.
Phenylpyruvate <=> L-Phenylalanine. L-Phenylalanine + 2-Oxoglutarate <=> Phenylpyruvate + L-Glutamate (R00694, EC 2.6.1.1). Catalysed by aspartate aminotransferase: TPAMA_0223.
alpha-D-Glucose 6-phosphate <=> D-Glucose 1-phosphate. D-Glucose 1-phosphate <=> alpha-D-Glucose 6-phosphate (R00959, EC 5.4.2.2). Catalysed by phosphoglucomutase: TPAMA_0642.
Phosphatidate <=> CDP-diacylglycerol. CTP + Phosphatidate <=> Diphosphate + CDP-diacylglycerol (R01799, EC 2.7.7.41). Catalysed by phosphatidate cytidylyltransferase: cdsA (TPAMA_0602).
D-Mannose <=> D-Mannose 6-phosphate. ATP + D-Mannose <=> ADP + D-Mannose 6-phosphate (R01326, EC 2.7.1.1). Catalysed by hexokinase: TPAMA_0505.
D-Glucose 1-phosphate <=> D-Glucose 6-phosphate (R08639, EC 5.4.2.2). Catalysed by phosphoglucomutase: TPAMA_0642.
Hexadecanoic acid <=> Palmitoyl-CoA. ATP + Hexadecanoic acid + CoA <=> AMP + Palmitoyl-CoA + Diphosphate (R01280, EC 6.2.1.3). Catalysed by long-chain-fatty-acid---CoA ligase: fadD1 (TPAMA_0145).
D-Ribose 5-phosphate <=> 5-Phospho-alpha-D-ribose 1-diphosphate. ATP + D-Ribose 5-phosphate <=> AMP + 5-Phospho-alpha-D-ribose 1-diphosphate (R01049, EC 2.7.6.1). Catalysed by ribose-phosphate pyrophosphokinase: prs (TPAMA_0294).
